Shewanella_sp__S8_bc8__testmultiplegenomes_RAST_fbamodel_SEED_model (TheMEMOLab/SalmonMicrobialGenomeAtlas_SMGA): Pentose phosphate pathway
Organism: Shewanella sp. S8
18 reactions and 18 genes.
The model file names no subsystems; reactions are grouped by the subsystem or pathway that their identifiers have in BiGG, VMH, KEGG or MetaCyc, so a group may be only a fragment of its pathway.

1. 6-Phospho-D-glucono-1,5-lactone lactonohydrolase, EC 3.1.1.31
   H2O + 6-phospho-D-glucono-1-5-lactone -> H+ + 6-Phospho-D-gluconate  (cytosol_0)
   Genes: Shewanella_sp._S8_bc8__testmultiplegenomes.RAST.CDS.3242

2. 6 Phospho D gluconate hydro lyase2 dehydro 3 deoxy 6 phospho D gluconate forming, EC 4.2.1.12
   6-Phospho-D-gluconate -> H2O + 2-Keto-3-deoxy-6-phosphogluconate  (cytosol_0)
   Genes: Shewanella_sp._S8_bc8__testmultiplegenomes.RAST.CDS.3241

3. 2 dehydro 3 deoxy D gluconate 6 phosphate D glyceraldehyde 3 phosphate lyase, EC 4.1.2.-, 4.1.2.14
   2-Keto-3-deoxy-6-phosphogluconate -> Pyruvate + Glyceraldehyde3-phosphate  (cytosol_0)
   Genes: Shewanella_sp._S8_bc8__testmultiplegenomes.RAST.CDS.3240

4. sedoheptulose 7 phosphate D glyceraldehyde 3 phosphate glyceronetransferase, EC 2.2.1.2
   Glyceraldehyde3-phosphate + Sedoheptulose7-phosphate <-> D-fructose-6-phosphate + D-Erythrose4-phosphate  (cytosol_0)
   Genes: Shewanella_sp._S8_bc8__testmultiplegenomes.RAST.CDS.4216

5. Sedoheptulose 7 phosphate D glyceraldehyde 3 phosphate glycolaldehyde transferase, EC 2.2.1.1
   Glyceraldehyde3-phosphate + Sedoheptulose7-phosphate <-> ribose-5-phosphate + D-Xylulose5-phosphate  (cytosol_0)
   Genes: Shewanella_sp._S8_bc8__testmultiplegenomes.RAST.CDS.4453

6. D ribose 5 phosphate aldose ketose isomerase, EC 5.3.1.6
   ribose-5-phosphate <-> D-Ribulose5-phosphate  (cytosol_0)
   Genes: Shewanella_sp._S8_bc8__testmultiplegenomes.RAST.CDS.1889

7. D-Ribulose-5-phosphate 3-epimerase, EC 5.1.3.1
   D-Ribulose5-phosphate <-> D-Xylulose5-phosphate  (cytosol_0)
   Genes: Shewanella_sp._S8_bc8__testmultiplegenomes.RAST.CDS.1171

8. D Xylulose 5 phosphate D glyceraldehyde 3 phosphate lyase adding phosphate acetyl phosphate forming, EC 4.1.2.22, 4.1.2.9
   Phosphate + D-Xylulose5-phosphate -> H2O + Glyceraldehyde3-phosphate + Acetylphosphate  (cytosol_0)
   Genes: Shewanella_sp._S8_bc8__testmultiplegenomes.RAST.CDS.4214

9. 2 deoxy D ribose 5 phosphate acetaldehyde lyase D glyceraldehyde 3 phosphate forming, EC 4.1.2.4
   deoxyribose-5-phosphate <-> Acetaldehyde + Glyceraldehyde3-phosphate  (cytosol_0)
   Genes: Shewanella_sp._S8_bc8__testmultiplegenomes.RAST.CDS.2025

10. ATP D ribose 5 phosphate diphosphotransferase, EC 2.7.6.1
   ATP + ribose-5-phosphate <-> AMP + H+ + PRPP  (cytosol_0)
   Genes: Shewanella_sp._S8_bc8__testmultiplegenomes.RAST.CDS.1702 or Shewanella_sp._S8_bc8__testmultiplegenomes.RAST.CDS.2669

11. D-Ribose 1,5-phosphomutase, EC 5.4.2.2, 5.4.2.7
   ribose-5-phosphate -> Ribose 1-phosphate  (cytosol_0)
   Genes: Shewanella_sp._S8_bc8__testmultiplegenomes.RAST.CDS.2027

12. 6-Phospho-D-gluconate:NADP+ 2-oxidoreductase (decarboxylating), EC 1.1.1.351, 1.1.1.44
   NADP + 6-Phospho-D-gluconate -> NADPH + CO2 + D-Ribulose5-phosphate  (cytosol_0)
   Genes: Shewanella_sp._S8_bc8__testmultiplegenomes.RAST.CDS.2454 or Shewanella_sp._S8_bc8__testmultiplegenomes.RAST.CDS.2454

13. 6-Phospho-D-gluconate hydro-lyase(2-dehydro-3-deoxy-6-phospho-D-gluconate-forming), EC 4.2.1.12
   6-Phospho-D-gluconate -> H2O + 2-Dehydro-3-deoxy-D-galactonate 6-phosphate  (cytosol_0)
   Genes: Shewanella_sp._S8_bc8__testmultiplegenomes.RAST.CDS.3241

14. ATP:D-ribose 5-phosphotransferase, EC 2.7.1.15
   ATP + D-Ribose -> ADP + H+ + ribose-5-phosphate  (cytosol_0)
   Genes: Shewanella_sp._S8_bc8__testmultiplegenomes.RAST.CDS.3129 or Shewanella_sp._S8_bc8__testmultiplegenomes.RAST.CDS.3126 or Shewanella_sp._S8_bc8__testmultiplegenomes.RAST.CDS.1674

15. 2-Deoxy-D-ribose 1-phosphate 1,5-phosphomutase, EC 5.4.2.7
   deoxyribose-1-phosphate <-> deoxyribose-5-phosphate  (cytosol_0)
   Genes: Shewanella_sp._S8_bc8__testmultiplegenomes.RAST.CDS.2027

16. Deoxyribokinase, EC 2.7.1.15
   ADP + H+ + deoxyribose-5-phosphate <-> ATP + Thyminose  (cytosol_0)
   Genes: Shewanella_sp._S8_bc8__testmultiplegenomes.RAST.CDS.3129 or Shewanella_sp._S8_bc8__testmultiplegenomes.RAST.CDS.3126 or Shewanella_sp._S8_bc8__testmultiplegenomes.RAST.CDS.1674

17. D-Glucono-1,5-lactone lactonohydrolase, EC 3.1.1.17
   H2O + Gluconolactone -> H+ + GLCN  (cytosol_0)
   Genes: Shewanella_sp._S8_bc8__testmultiplegenomes.RAST.CDS.3912

18. ATP:D-Gluconate 6-phosphotransferase, EC 2.7.1.12
   ATP + GLCN -> ADP + H+ + 6-Phospho-D-gluconate  (cytosol_0)
   Genes: Shewanella_sp._S8_bc8__testmultiplegenomes.RAST.CDS.1192

Genes: Shewanella_sp._S8_bc8__testmultiplegenomes.RAST.CDS.3240, Shewanella_sp._S8_bc8__testmultiplegenomes.RAST.CDS.1889, Shewanella_sp._S8_bc8__testmultiplegenomes.RAST.CDS.3241, Shewanella_sp._S8_bc8__testmultiplegenomes.RAST.CDS.1171, Shewanella_sp._S8_bc8__testmultiplegenomes.RAST.CDS.3242, Shewanella_sp._S8_bc8__testmultiplegenomes.RAST.CDS.4216, Shewanella_sp._S8_bc8__testmultiplegenomes.RAST.CDS.1702, Shewanella_sp._S8_bc8__testmultiplegenomes.RAST.CDS.2669, Shewanella_sp._S8_bc8__testmultiplegenomes.RAST.CDS.2454, Shewanella_sp._S8_bc8__testmultiplegenomes.RAST.CDS.4214, Shewanella_sp._S8_bc8__testmultiplegenomes.RAST.CDS.4453, Shewanella_sp._S8_bc8__testmultiplegenomes.RAST.CDS.1192, Shewanella_sp._S8_bc8__testmultiplegenomes.RAST.CDS.3129, Shewanella_sp._S8_bc8__testmultiplegenomes.RAST.CDS.3126, Shewanella_sp._S8_bc8__testmultiplegenomes.RAST.CDS.1674, Shewanella_sp._S8_bc8__testmultiplegenomes.RAST.CDS.2027, Shewanella_sp._S8_bc8__testmultiplegenomes.RAST.CDS.2025, Shewanella_sp._S8_bc8__testmultiplegenomes.RAST.CDS.3912